Nucleotide metabolism - Bacillus aerophilus
KEGG pathway baer01232
Organism: Bacillus aerophilus (Prokaryotes > Bacteria > Bacilli > Bacillus)
Genes are placed on KEGG's reference pathway by orthology. The organism may not use every step.
Class: Pathway map

[Deoxyribonucleotide biosynthesis, ADP/GDP/CDP/UDP => dATP/dGTP/dCTP/dUTP (module M00053, complete in this genome)]
Step 1: ADP => dADP. dADP + Thioredoxin disulfide + H2O <=> Thioredoxin + ADP (R02017, EC 1.17.4.1). Catalysed by ribonucleoside-diphosphate reductase alpha chain: BAE_04325, BAE_16050; ribonucleoside-diphosphate reductase beta chain: nrdF (BAE_04320), nrdF (BAE_16055).
Step 2: dADP <=> dATP. ATP + dADP <=> ADP + dATP (R01137, EC 2.7.4.6). Catalysed by nucleoside-diphosphate kinase: BAE_17920.
Step 3: New starting compound: GDP => dGDP. dGDP + Thioredoxin disulfide + H2O <=> GDP + Thioredoxin (R02019, EC 1.17.4.1). Catalysed by ribonucleoside-diphosphate reductase alpha chain: BAE_04325, BAE_16050; ribonucleoside-diphosphate reductase beta chain: nrdF.
Step 4: dGDP <=> dGTP. ATP + dGDP <=> ADP + dGTP (R01857, EC 2.7.4.6). Catalysed by nucleoside-diphosphate kinase: BAE_17920.
Step 5: New starting compound: CDP => dCDP. dCDP + Thioredoxin disulfide + H2O <=> Thioredoxin + CDP (R02024, EC 1.17.4.1). Catalysed by ribonucleoside-diphosphate reductase alpha chain: BAE_04325, BAE_16050; ribonucleoside-diphosphate reductase beta chain: nrdF.
Step 6: dCDP <=> dCTP. ATP + dCDP <=> ADP + dCTP (R02326, EC 2.7.4.6). Catalysed by nucleoside-diphosphate kinase: BAE_17920.
Step 7: New starting compound: UDP <=> dUDP. dUDP + Thioredoxin disulfide + H2O <=> Thioredoxin + UDP (R02018, EC 1.17.4.1). Catalysed by ribonucleoside-diphosphate reductase alpha chain: BAE_04325, BAE_16050; ribonucleoside-diphosphate reductase beta chain: nrdF.
Step 8: dUDP <=> dUTP. ATP + dUDP <=> ADP + dUTP (R02331, EC 2.7.4.6). Catalysed by nucleoside-diphosphate kinase: BAE_17920.

[Pyrimidine deoxyribonucleotide biosynthesis, UDP => dTTP (module M00938, complete in this genome)]
Step 1: UDP <=> dUDP. Reaction R02018 (BAE_04325, BAE_16050, nrdF), as in step 7 of module M00053.
Step 2: dUDP <=> dUTP. Reaction R02331 (BAE_17920), as in step 8 of module M00053.
Step 3: dUTP => dUMP. dUTP + H2O <=> dUMP + Diphosphate (R02100, EC 3.6.1.23). Catalysed by dUTP diphosphatase: BAE_04310.
Step 4: dUMP => dTMP. dUMP + 5,10-Methylenetetrahydrofolate <=> Dihydrofolate + dTMP (R02101, EC 2.1.1.45). Catalysed by thymidylate synthase: BAE_17470. Alternatively: 5,10-Methylenetetrahydrofolate + dUMP + NADPH + H+ <=> Tetrahydrofolate + dTMP + NADP+ (R06613, EC 2.1.1.148). Catalysed by thymidylate synthase (FAD): thyX (BAE_04295).
Step 5: dTMP => dTDP. ATP + dTMP <=> ADP + dTDP (R02094, EC 2.7.4.9). Catalysed by dTMP kinase: BAE_07740.
Step 6: dTDP <=> dTTP. ATP + dTDP <=> ADP + dTTP (R02093, EC 2.7.4.6). Catalysed by nucleoside-diphosphate kinase: BAE_17920.

[Guanine ribonucleotide biosynthesis, IMP => GDP,GTP (module M00050, complete in this genome)]
Step 1: IMP => Xanthosine 5'-phosphate. IMP + NAD+ + H2O <=> Xanthosine 5'-phosphate + NADH + H+ (R01130, EC 1.1.1.205). Catalysed by IMP dehydrogenase: BAE_07600.
Step 2: Xanthosine 5'-phosphate => GMP. ATP + Xanthosine 5'-phosphate + Ammonia <=> AMP + Diphosphate + GMP (R01230, EC 6.3.5.2). Catalysed by GMP synthase (glutamine-hydrolysing): BAE_10690. Alternatively: ATP + Xanthosine 5'-phosphate + L-Glutamine + H2O <=> AMP + Diphosphate + GMP + L-Glutamate (R01231, EC 6.3.5.2). Catalysed by GMP synthase (glutamine-hydrolysing): BAE_10690.
Step 3: GMP <=> GDP. ATP + GMP <=> ADP + GDP (R00332, EC 2.7.4.8). Catalysed by guanylate kinase: BAE_15230.
Step 4: GDP <=> GTP. ATP + GDP <=> ADP + GTP (R00330, EC 2.7.4.6). Catalysed by nucleoside-diphosphate kinase: BAE_17920.

[Pyrimidine ribonucleotide biosynthesis, UMP => UDP/UTP,CDP/CTP (module M00052, complete in this genome)]
Step 1: UMP <=> UDP. ATP + UMP <=> ADP + UDP (R00158, EC 2.7.4.22). Catalysed by uridylate kinase: BAE_15645.
Step 2: UDP <=> UTP. ATP + UDP <=> ADP + UTP (R00156, EC 2.7.4.6). Catalysed by nucleoside-diphosphate kinase: BAE_17920.
Step 3: UTP => CTP. ATP + UTP + Ammonia <=> ADP + Orthophosphate + CTP (R00571, EC 6.3.4.2). Catalysed by CTP synthase: BAE_05700. Alternatively: ATP + UTP + L-Glutamine + H2O <=> ADP + Orthophosphate + CTP + L-Glutamate (R00573, EC 6.3.4.2). Catalysed by CTP synthase: BAE_05700.
Step 4: CTP <=> CDP. ATP + CDP <=> ADP + CTP (R00570, EC 2.7.4.6). Catalysed by nucleoside-diphosphate kinase: BAE_17920.

[Adenine ribonucleotide biosynthesis, IMP => ADP,ATP (module M00049, complete in this genome)]
Step 1: IMP => N6-(1,2-Dicarboxyethyl)-AMP. GTP + IMP + L-Aspartate <=> GDP + Orthophosphate + N6-(1,2-Dicarboxyethyl)-AMP (R01135, EC 6.3.4.4). Catalysed by adenylosuccinate synthase: BAE_07305.
Step 2: N6-(1,2-Dicarboxyethyl)-AMP => AMP. N6-(1,2-Dicarboxyethyl)-AMP <=> Fumarate + AMP (R01083, EC 4.3.2.2). Catalysed by adenylosuccinate lyase: BAE_10825.
Step 3: AMP <=> ADP. ATP + AMP <=> 2 ADP (R00127, EC 2.7.4.3). Catalysed by adenylate kinase: BAE_08375.
Step 4: ADP <=> ATP. ATP + NDP <=> ADP + Nucleoside triphosphate (R00331, EC 2.7.4.6). Catalysed by nucleoside-diphosphate kinase: BAE_17920.

[Adenine ribonucleotide degradation, AMP => Urate (module M00958, partly present)]
Step 1: AMP => IMP. Reaction R00181. No gene is listed for this step.
Step 2: IMP => Inosine. IMP + H2O <=> Inosine + Orthophosphate (R01126, EC 3.1.3.5). Catalysed by 5'-nucleotidase: BAE_03110; 2',3'-cyclic-nucleotide 2'-phosphodiesterase / 3'-nucleotidase / 5'-nucleotidase: BAE_11390.
Step 3: From the substrate of step 1: AMP => Adenosine. AMP + H2O <=> Adenosine + Orthophosphate (R00183, EC 3.1.3.5). Catalysed by 5'-nucleotidase: BAE_03110; 2',3'-cyclic-nucleotide 2'-phosphodiesterase / 3'-nucleotidase / 5'-nucleotidase: BAE_11390.
Step 4: Adenosine => Inosine. Adenosine + H2O <=> Inosine + Ammonia (R01560, EC 3.5.4.4). Catalysed by purine-nucleoside/S-methyl-5'-thioadenosine phosphorylase / adenosine deaminase: BAE_15070.
Step 5: Inosine <=> Hypoxanthine. Inosine + Orthophosphate <=> Hypoxanthine + alpha-D-Ribose 1-phosphate (R01863, EC 2.4.2.1). Catalysed by purine-nucleoside phosphorylase: BAE_18315; purine-nucleoside phosphorylase: deoD (BAE_17310); purine-nucleoside/S-methyl-5'-thioadenosine phosphorylase / adenosine deaminase: BAE_15070.
Step 6: Hypoxanthine => Xanthine. Reaction R01768 or R01769. No gene is listed for this step.
Step 7: Xanthine => Urate. Reaction R02103 or R02107. No gene is listed for this step.

[Guanine ribonucleotide degradation, GMP => Urate (module M00959, partly present)]
Step 1: GMP => Guanosine. GMP + H2O <=> Guanosine + Orthophosphate (R01227, EC 3.1.3.5). Catalysed by 5'-nucleotidase: BAE_03110; 2',3'-cyclic-nucleotide 2'-phosphodiesterase / 3'-nucleotidase / 5'-nucleotidase: BAE_11390.
Step 2: Guanosine <=> Guanine. Guanosine + Orthophosphate <=> Guanine + alpha-D-Ribose 1-phosphate (R02147, EC 2.4.2.1). Catalysed by purine-nucleoside phosphorylase: BAE_18315; purine-nucleoside phosphorylase: deoD; purine-nucleoside/S-methyl-5'-thioadenosine phosphorylase / adenosine deaminase: BAE_15070.
Step 3: Guanine => Xanthine. Guanine + H2O <=> Xanthine + Ammonia (R01676, EC 3.5.4.3). Catalysed by guanine deaminase: BAE_13980.
Step 4: Xanthine => Urate. Reaction R02103 or R02107. No gene is listed for this step.

[Further reactions]
  Adenine <=> AMP. AMP + Diphosphate <=> Adenine + 5-Phospho-alpha-D-ribose 1-diphosphate (R00190, EC 2.4.2.7). Catalysed by adenine phosphoribosyltransferase: BAE_00510.
  Adenine => Hypoxanthine. Adenine + H2O <=> Hypoxanthine + Ammonia (R01244, EC 3.5.4.2). Catalysed by adenine deaminase: BAE_10915, ade (BAE_14615).
  Hypoxanthine => IMP. IMP + Diphosphate <=> Hypoxanthine + 5-Phospho-alpha-D-ribose 1-diphosphate (R01132, EC 2.4.2.8). Catalysed by hypoxanthine phosphoribosyltransferase: hpt (BAE_07955).
  Deoxyguanosine => dGMP. ATP + Deoxyguanosine <=> ADP + dGMP (R01967, EC 2.7.1.113). Catalysed by deoxyguanosine kinase: BAE_07645.
  dGMP => Deoxyguanosine. dGMP + H2O <=> Deoxyguanosine + Orthophosphate (R01968, EC 3.1.3.5). Catalysed by 5'-nucleotidase: BAE_03110; 2',3'-cyclic-nucleotide 2'-phosphodiesterase / 3'-nucleotidase / 5'-nucleotidase: BAE_11390.
  Deoxyguanosine <=> Guanine. Deoxyguanosine + Orthophosphate <=> Guanine + 2-Deoxy-D-ribose 1-phosphate (R01969, EC 2.4.2.1). Catalysed by purine-nucleoside phosphorylase: BAE_18315; purine-nucleoside phosphorylase: deoD.
  Guanine => GMP. GMP + Diphosphate <=> Guanine + 5-Phospho-alpha-D-ribose 1-diphosphate (R01229, EC 2.4.2.22, 2.4.2.8). Catalysed by hypoxanthine phosphoribosyltransferase: hpt; xanthine phosphoribosyltransferase: xpt (BAE_17615).
  dGMP <=> dGDP. ATP + dGMP <=> ADP + dGDP (R02090, EC 2.7.4.8). Catalysed by guanylate kinase: BAE_15230.
  Uracil => UMP. UMP + Diphosphate <=> Uracil + 5-Phospho-alpha-D-ribose 1-diphosphate (R00966, EC 2.4.2.9). Catalysed by uracil phosphoribosyltransferase: BAE_05580; pyrimidine operon attenuation protein / uracil phosphoribosyltransferase: BAE_15120.
  UMP => Uridine. UMP + H2O <=> Uridine + Orthophosphate (R00963, EC 3.1.3.5). Catalysed by 5'-nucleotidase: BAE_03110; 2',3'-cyclic-nucleotide 2'-phosphodiesterase / 3'-nucleotidase / 5'-nucleotidase: BAE_11390.
  Uridine => UMP. ATP + Uridine <=> ADP + UMP (R00964, EC 2.7.1.48). Catalysed by uridine kinase: BAE_00345.
  Uridine => UMP. GTP + Uridine <=> GDP + UMP (R00968, EC 2.7.1.48). Catalysed by uridine kinase: BAE_00345.
  Uridine <=> Uracil. Uridine + Orthophosphate <=> Uracil + alpha-D-Ribose 1-phosphate (R01876, EC 2.4.2.2). Catalysed by pyrimidine-nucleoside phosphorylase: deoA (BAE_06735).
  CMP => Cytidine. CMP + H2O <=> Cytidine + Orthophosphate (R00511, EC 3.1.3.5). Catalysed by 5'-nucleotidase: BAE_03110; 2',3'-cyclic-nucleotide 2'-phosphodiesterase / 3'-nucleotidase / 5'-nucleotidase: BAE_11390.
  Cytidine => CMP. ATP + Cytidine <=> ADP + CMP (R00513, EC 2.7.1.48). Catalysed by uridine kinase: BAE_00345.
  CMP <=> CDP. ATP + CMP <=> ADP + CDP (R00512, EC 2.7.4.25). Catalysed by CMP/dCMP kinase: BAE_18015.
  Cytidine => CMP. GTP + Cytidine <=> GDP + CMP (R00517, EC 2.7.1.48). Catalysed by uridine kinase: BAE_00345.
  Cytidine => Uridine. Cytidine + H2O <=> Uridine + Ammonia (R01878, EC 3.5.4.5). Catalysed by cytidine deaminase: BAE_16565, BAE_19225.
  Cytidine <=> Cytosine. Cytidine + Orthophosphate <=> Cytosine + alpha-D-Ribose 1-phosphate (R02296, EC 2.4.2.2). Catalysed by pyrimidine-nucleoside phosphorylase: deoA.
  dCMP => dUMP. dCMP + H2O <=> dUMP + Ammonia (R01663, EC 3.5.4.12). Catalysed by dCMP deaminase: BAE_19370.
  dUMP => dUDP. ATP + dUMP <=> ADP + dUDP (R02098, EC 2.7.4.9). Catalysed by dTMP kinase: BAE_07740.
  dUMP => Deoxyuridine. dUMP + H2O <=> Deoxyuridine + Orthophosphate (R02102, EC 3.1.3.5). Catalysed by 5'-nucleotidase: BAE_03110; 2',3'-cyclic-nucleotide 2'-phosphodiesterase / 3'-nucleotidase / 5'-nucleotidase: BAE_11390.
  Deoxyuridine => dUMP. ATP + Deoxyuridine <=> ADP + dUMP (R02099, EC 2.7.1.21). Catalysed by thymidine kinase: BAE_05655.
  dCMP => Deoxycytidine. dCMP + H2O <=> Deoxycytidine + Orthophosphate (R01664, EC 3.1.3.5). Catalysed by 5'-nucleotidase: BAE_03110; 2',3'-cyclic-nucleotide 2'-phosphodiesterase / 3'-nucleotidase / 5'-nucleotidase: BAE_11390.
  Deoxycytidine => dCMP. ATP + Deoxycytidine <=> ADP + dCMP (R01666, EC 2.7.1.74). Catalysed by deoxyadenosine/deoxycytidine kinase: BAE_07640.
  dCMP <=> dCDP. ATP + dCMP <=> ADP + dCDP (R01665, EC 2.7.4.25). Catalysed by CMP/dCMP kinase: BAE_18015.
  Deoxycytidine => Deoxyuridine. Deoxycytidine + H2O <=> Deoxyuridine + Ammonia (R02485, EC 3.5.4.5). Catalysed by cytidine deaminase: BAE_16565, BAE_19225.
  dTMP => Thymidine. dTMP + H2O <=> Thymidine + Orthophosphate (R01569, EC 3.1.3.5). Catalysed by 5'-nucleotidase: BAE_03110; 2',3'-cyclic-nucleotide 2'-phosphodiesterase / 3'-nucleotidase / 5'-nucleotidase: BAE_11390.
  Thymidine => dTMP. ATP + Thymidine <=> ADP + dTMP (R01567, EC 2.7.1.21). Catalysed by thymidine kinase: BAE_05655.
  Thymidine <=> Thymine. Thymidine + Orthophosphate <=> Thymine + 2-Deoxy-D-ribose 1-phosphate (R01570, EC 2.4.2.2). Catalysed by pyrimidine-nucleoside phosphorylase: deoA.
  dTTP => dTMP. dTTP + H2O <=> dTMP + Diphosphate (R11323, EC 3.6.1.-). Catalysed by nucleoside triphosphate pyrophosphatase: BAE_00720.
  Adenosine <=> Adenine. Adenosine + Orthophosphate <=> Adenine + alpha-D-Ribose 1-phosphate (R01561, EC 2.4.2.1). Catalysed by purine-nucleoside phosphorylase: BAE_18315; purine-nucleoside phosphorylase: deoD; purine-nucleoside/S-methyl-5'-thioadenosine phosphorylase / adenosine deaminase: BAE_15070.
  Xanthine => Xanthosine 5'-phosphate. Xanthosine 5'-phosphate + Diphosphate <=> Xanthine + 5-Phospho-alpha-D-ribose 1-diphosphate (R02142, EC 2.4.2.22, 2.4.2.8). Catalysed by hypoxanthine phosphoribosyltransferase: hpt; xanthine phosphoribosyltransferase: xpt.
  Xanthosine 5'-phosphate => Xanthosine. Xanthosine 5'-phosphate + H2O <=> Xanthosine + Orthophosphate (R02719, EC 3.1.3.5). Catalysed by 5'-nucleotidase: BAE_03110; 2',3'-cyclic-nucleotide 2'-phosphodiesterase / 3'-nucleotidase / 5'-nucleotidase: BAE_11390.
  Xanthosine <=> Xanthine. Xanthosine + Orthophosphate <=> Xanthine + alpha-D-Ribose 1-phosphate (R02297, EC 2.4.2.1). Catalysed by purine-nucleoside phosphorylase: BAE_18315; purine-nucleoside phosphorylase: deoD.
  UTP => UMP. UTP + H2O <=> UMP + Diphosphate (R00662, EC 3.6.1.-). Catalysed by nucleoside triphosphate pyrophosphatase: BAE_00720.
  CTP => CMP. CTP + H2O <=> CMP + Diphosphate (R00515, EC 3.6.1.-). Catalysed by nucleoside triphosphate pyrophosphatase: BAE_00720.
  XTP => Xanthosine 5'-phosphate. XTP + H2O <=> Xanthosine 5'-phosphate + Diphosphate (R02720, EC 3.6.1.66). Catalysed by XTP/dITP diphosphohydrolase: BAE_00935.
  dIDP <=> dITP. ATP + dIDP <=> ADP + dITP (R03530, EC 2.7.4.6). Catalysed by nucleoside-diphosphate kinase: BAE_17920.
  dITP => 2'-Deoxyinosine 5'-phosphate. dITP + H2O <=> 2'-Deoxyinosine 5'-phosphate + Diphosphate (R03531, EC 3.6.1.66). Catalysed by XTP/dITP diphosphohydrolase: BAE_00935.
  2'-Deoxyinosine 5'-phosphate => Deoxyinosine. 2'-Deoxyinosine 5'-phosphate + H2O <=> Deoxyinosine + Orthophosphate (R12958, EC 3.1.3.5). Catalysed by 5'-nucleotidase: BAE_03110; 2',3'-cyclic-nucleotide 2'-phosphodiesterase / 3'-nucleotidase / 5'-nucleotidase: BAE_11390.
  Deoxyinosine <=> Hypoxanthine. Deoxyinosine + Orthophosphate <=> Hypoxanthine + 2-Deoxy-D-ribose 1-phosphate (R02748, EC 2.4.2.1). Catalysed by purine-nucleoside phosphorylase: BAE_18315; purine-nucleoside phosphorylase: deoD.
  IDP <=> ITP. ATP + IDP <=> ADP + ITP (R00722, EC 2.7.4.6). Catalysed by nucleoside-diphosphate kinase: BAE_17920.
  dAMP <=> dADP. ATP + dAMP <=> ADP + dADP (R01547, EC 2.7.4.3). Catalysed by adenylate kinase: BAE_08375.
  dAMP => Deoxyadenosine. dAMP + H2O <=> Deoxyadenosine + Orthophosphate (R02088, EC 3.1.3.5). Catalysed by 5'-nucleotidase: BAE_03110; 2',3'-cyclic-nucleotide 2'-phosphodiesterase / 3'-nucleotidase / 5'-nucleotidase: BAE_11390.
  Deoxyadenosine => dAMP. ATP + Deoxyadenosine <=> ADP + dAMP (R02089, EC 2.7.1.76). Catalysed by deoxyadenosine/deoxycytidine kinase: BAE_07640.
  Deoxyadenosine <=> Adenine. Deoxyadenosine + Orthophosphate <=> Adenine + 2-Deoxy-D-ribose 1-phosphate (R02557, EC 2.4.2.1). Catalysed by purine-nucleoside phosphorylase: BAE_18315; purine-nucleoside phosphorylase: deoD.

[Modules complete in this genome]
  Adenine ribonucleotide biosynthesis, IMP => ADP,ATP (M00049)
  Guanine ribonucleotide biosynthesis, IMP => GDP,GTP (M00050)
  Pyrimidine ribonucleotide biosynthesis, UMP => UDP/UTP,CDP/CTP (M00052)
  Deoxyribonucleotide biosynthesis, ADP/GDP/CDP/UDP => dATP/dGTP/dCTP/dUTP (M00053)
  Pyrimidine deoxyribonucleotide biosynthesis, UDP => dTTP (M00938)
